Reactions with no subsystem in Eggerthella lenta (strain ATCC 25559 / DSM 2243 / JCM 9979 / NCTC 11813 / VPI 0255) (part 1 of 4)
Subsystem of Path2Models BMID000000140878, a genome-scale metabolic model of Eggerthella lenta (strain ATCC 25559 / DSM 2243 / JCM 9979 / NCTC 11813 / VPI 0255). It holds 494 reactions and 413 genes.

1. R07462 (MNXR17316_i), EC 2.7.7.73
   C15814 <=> C15815  (intracellular)
   Genes: Elen_1748

2. R07465 (MNXR17319_i)
   2-iminoacetate + C15815 + L-tyrosine zwitterion <=> 4-methyl-5-(2-phosphonatooxyethyl)thiazole(2-)  (intracellular)
   Genes: Elen_1747

3. R07464 (MNXR17318_i)
   4-methyl-5-(2-phosphonatooxyethyl)thiazole(2-) <=> C15815 + 1-deoxy-D-xylulose 5-phosphate(2-) + L-tyrosine zwitterion  (intracellular)
   Genes: Elen_1747 or Elen_1746

4. MNXR24802_i, EC 2.8.1.10
   2-iminoacetate + 1-deoxy-D-xylulose 5-phosphate(2-) + a thiocarboxy-adenylated-[ThiS-Protein] <=> a ThiS sulfur-carrier protein + 2 H2O + (R,Z)- 2-(2-carboxy-4-methylthiazol-5(2H)-ylidene)ethyl phosphate  (intracellular)

5. MNXR24017_i, EC 2.7.7.73
   diphosphate(3-) + a carboxy-adenylated-[ThiS sulfur-carrier protein] <=> a ThiS sulfur-carrier protein + ATP  (intracellular)

6. MNXR62641_i, EC 2.5.1.3
   2 H(+) + 2-Methyl-4-amino-5-hydroxymethylpyrimidine diphosphate + (R,Z)- 2-(2-carboxy-4-methylthiazol-5(2H)-ylidene)ethyl phosphate <=> diphosphate(3-) + CO(2) + thiamine(1+) monophosphate(2-)  (intracellular)
   Genes: MetaCyc_GHWY_2103_MONOMER

7. pyruvate:NAD+ 2-oxidoreductase (CoA-acetylating) (MNXR4132_i), EC 1.2.1.-, 1.2.1.51, 1.2.4.1, 1.8.1.4, 2.3.1.12
   CoA + pyruvate + NAD(+) <=> NADH(2-) + CO(2) + acetyl-CoA(4-)  (intracellular)
   Genes: Elen_0417 or Elen_0418 or MetaCyc_GHWY_214_MONOMER

8. Acetyl-CoA:carbon-dioxide ligase (ADP-forming) (MNXR48676_i), EC 6.4.1.2
   acetyl-CoA(4-) + Carboxybiotin-carboxyl-carrier protein <=> malonyl-CoA(5-) + Holo-[carboxylase]  (intracellular)
   Genes: Elen_0175 or Elen_1984 or Elen_2541

9. biotin-carboxyl-carrier-protein:carbon-dioxide ligase (ADP-forming) (MNXR48675_i), EC 6.3.4.14
   ATP + bicarbonate + Holo-[carboxylase] <=> Carboxybiotin-carboxyl-carrier protein + ADP + phosphate  (intracellular)
   Genes: Elen_0175 or Elen_2541 or Elen_1984

10. Tetrahydrosarcinapterin + Acetyl-CoA <=> 5-Methyl-H4SPT + CoA + CO (R10219_i), EC 2.3.1.-
   5,6,7,8-tetrahydrosarcinapterin + acetyl-CoA(4-) <=> 5-methyltetrahydrosarcinapterin(4-) + CoA + carbon monoxide(1+)  (intracellular)
   Genes: Elen_0113

11. MNXR61853_i, EC 2.3.1.169
   CoA + a [methyl-Co(III) corrinoid Fe-S protein] + carbon monoxide <=> acetyl-CoA(4-) + a [Co(I) corrinoid Fe-S protein]  (intracellular)

12. MNXR20546_i, EC 2.1.1.258
   5-methyltetrahydrofolate(2-) + a [Co(I) corrinoid Fe-S protein] <=> (6S)-5,6,7,8-tetrahydrofolate + a [methyl-Co(III) corrinoid Fe-S protein]  (intracellular)

13. MNXR62026_i, EC 2.1.2.9
   (6S)-5,6,7,8-tetrahydrofolate + N-formylmethionyl-tRNA(fMet) <=> 10-formyltetrahydrofolate(2-) + L-methionyl-tRNA(fMet)  (intracellular)
   Genes: MetaCyc_GHWY_1736_MONOMER

14. R09093 (MNXR18591_i)
   (6R)-5,10-methylenetetrahydrofolate + H2O <=> formaldehyde + (6S)-5,6,7,8-tetrahydrofolate  (intracellular)

15. methanol:hydrogen-peroxide oxidoreductase (MNXR4427_i), EC 1.11.1.21, 1.11.1.6, 1.11.1.7
   2 H2O + formaldehyde <=> methanol + hydrogen peroxide  (intracellular)
   Genes: Elen_0128

16. MNXR24757_i, EC 1.5.8.3
   H2O + an oxidized electron-transfer flavoprotein + sarcosine <=> a reduced electron-transfer flavoprotein + glycine + formaldehyde  (intracellular)

17. MNXR61470_i, EC 1.5.5.1
   a reduced electron-transfer flavoprotein + L-glutamine residue <=> an ubiquinol + an oxidized electron-transfer flavoprotein  (intracellular)
   Genes: MetaCyc_GHWY_1851_MONOMER or MetaCyc_GHWY_1872_MONOMER

18. MNXR63900_i, EC 1.1.5.3
   L-glutamine residue + sn-glycerol 3-phosphate(2-) <=> an ubiquinol + glycerone phosphate  (intracellular)

19. MNXR64189_i, EC 1.3.5.1
   succinate(2-) + L-glutamine residue <=> an ubiquinol + fumarate(2-)  (intracellular)
   Genes: MetaCyc_GHWY_262_MONOMER

20. MNXR62587_i, EC 1.10.3.10, 1.10.3.11
   5 H(+) + 2 H2O + 2 L-glutamine residue <=> 5 H(+) + 2 an ubiquinol + dioxygen  (intracellular)
   Genes: MetaCyc_GHWY_249_MONOMER

21. MNXR63906_i, EC 1.10.3.-
   4 H(+) + 2 H2O + 2 L-glutamine residue <=> 4 H(+) + 2 an ubiquinol + dioxygen  (intracellular)
   Genes: MetaCyc_GHWY_249_MONOMER

22. MNXR61449_i, EC 1.10.2.2
   2 a reduced c-type cytochrome + L-glutamine residue <=> an ubiquinol + 2 ferricytochrome c  (intracellular)

23. MNXR63948_i, EC 1.3.5.2, 1.3.99.11
   (S)-dihydroorotate + L-glutamine residue <=> an ubiquinol + orotate  (intracellular)
   Genes: MetaCyc_GHWY_1687_MONOMER

24. MNXR63940_i, EC 1.7.99.4
   nitrite + H2O + L-glutamine residue <=> an ubiquinol + nitrate  (intracellular)
   Genes: MetaCyc_GHWY_2423_MONOMER

25. MNXR62045_i, EC 1.6.5.3
   5 H(+) + NADH(2-) + L-glutamine residue <=> 4 H(+) + an ubiquinol + NAD(+)  (intracellular)
   Genes: MetaCyc_GHWY_1273_MONOMER or MetaCyc_GHWY_1596_MONOMER

26. 2-Propyn-1-al:NAD+ oxidoreductase (MNXR15207_i), EC 1.2.1.3
   H2O + prop-2-ynal + NAD(+) <=> 2 H(+) + NADH(2-) + propynoate  (intracellular)
   Genes: Elen_2479

27. 2-Oxoglutarate dehydrogenase complex (MNXR595_i), EC 1.2.1.52, 1.2.4.2, 1.8.1.4, 2.3.1.61
   CoA + 2-oxoglutarate + NAD(+) <=> NADH(2-) + CO(2) + succinyl-CoA(5-)  (intracellular)
   Genes: Elen_1703 or Elen_1704 or Elen_1705 or Elen_1706

28. 2-oxoglutarate:[dihydrolipoyllysine-residue succinyltransferase]-lipoyllysine 2-oxidoreductase (decarboxylating, acceptor-succinylating) (MNXR48458_i), EC 1.2.4.2
   2 H(+) + 2-oxoglutarate + Enzyme N6-(lipoyl)lysine <=> CO(2) + [Dihydrolipoyllysine-residue succinyltransferase] S-succinyldihydrolipoyllysine  (intracellular)
   Genes: Elen_1703 or Elen_1704 or Elen_1705 or Elen_1706

29. R09094 (MNXR55423_i)
   H(+) + formate <=> CO(2) + H2  (intracellular)
   Genes: Elen_1680 or Elen_1682 or Elen_1683 or Elen_2087 or Elen_2249 or Elen_2859 or MetaCyc_GHWY_2915_MONOMER

30. RXN-13158.c (MNXR5662_i), EC 1.1.1.85
   NAD(+) + (2R,3S)-3-isopropylmalate(2-) <=> NADH(2-) + CO(2) + 4-methyl-2-oxopentanoate  (intracellular)
   Genes: Elen_0585 or MetaCyc_GHWY_596_MONOMER

31. MNXR62640_i, EC 2.5.1.3
   2 H(+) + 2-Methyl-4-amino-5-hydroxymethylpyrimidine diphosphate + 2-(2-carboxy-4-methylthiazol-5-yl)ethyl phosphate <=> diphosphate(3-) + CO(2) + thiamine(1+) monophosphate(2-)  (intracellular)
   Genes: MetaCyc_GHWY_2103_MONOMER

32. R03758 (MNXR731_i), EC 1.1.1.103
   2 H(+) + L-2-amino-3-oxobutanoate <=> ammonioacetone + CO(2)  (intracellular)

33. MNXR57132_i, EC 1.2.7.4
   H(+) + CO(2) + reduced ferredoxin <=> oxidized ferredoxin + H2O + carbon monoxide  (intracellular)

34. MNXR57577_i, EC 4.1.99.17
   3 H(+) + 5'-deoxyadenosine + formate + L-methionine zwitterion + 4-amino-2-methyl-5-phosphonatomethylpyrimidine(2-) + carbon monoxide <=> S-adenosyl-L-methionine + 5-amino-1-(5-phosphonato-D-ribosyl)imidazol-3-ium  (intracellular)
   Genes: MetaCyc_GHWY_2105_MONOMER

35. MNXR57578_i, EC 4.1.99.19
   2 H(+) + 2-iminoacetate + 5'-deoxyadenosine + L-methionine zwitterion + 4-methylphenol + an oxidized electron acceptor <=> S-adenosyl-L-methionine + AH2 + L-tyrosine zwitterion  (intracellular)
   Genes: MetaCyc_GHWY_1770_MONOMER

36. succinate:acceptor oxidoreductase (MNXR56677_i), EC 1.3.99.1
   AH2 + fumarate(2-) <=> succinate(2-) + an oxidized electron acceptor  (intracellular)
   Genes: Elen_0086 or Elen_0107 or Elen_0252 or Elen_0253 or Elen_0488 or Elen_2653 or Elen_2741 or Elen_2778 or MetaCyc_GHWY_76_MONOMER or MetaCyc_GHWY_93_MONOMER or MetaCyc_GHWY_133_MONOMER or MetaCyc_GHWY_175_MONOMER or MetaCyc_GHWY_181_MONOMER or MetaCyc_GHWY_191_MONOMER or MetaCyc_GHWY_192_MONOMER or MetaCyc_GHWY_217_MONOMER or MetaCyc_GHWY_261_MONOMER or MetaCyc_GHWY_262_MONOMER or MetaCyc_GHWY_279_MONOMER or MetaCyc_GHWY_297_MONOMER or MetaCyc_GHWY_351_MONOMER or MetaCyc_GHWY_372_MONOMER or MetaCyc_GHWY_376_MONOMER or MetaCyc_GHWY_446_MONOMER or MetaCyc_GHWY_495_MONOMER or MetaCyc_GHWY_528_MONOMER or MetaCyc_GHWY_531_MONOMER or MetaCyc_GHWY_533_MONOMER or MetaCyc_GHWY_537_MONOMER or MetaCyc_GHWY_541_MONOMER or MetaCyc_GHWY_590_MONOMER or MetaCyc_GHWY_610_MONOMER or MetaCyc_GHWY_631_MONOMER or MetaCyc_GHWY_641_MONOMER or MetaCyc_GHWY_644_MONOMER or MetaCyc_GHWY_702_MONOMER or MetaCyc_GHWY_983_MONOMER or MetaCyc_GHWY_992_MONOMER or MetaCyc_GHWY_1001_MONOMER or MetaCyc_GHWY_1003_MONOMER or MetaCyc_GHWY_1234_MONOMER or MetaCyc_GHWY_1411_MONOMER or MetaCyc_GHWY_1418_MONOMER or MetaCyc_GHWY_2150_MONOMER or MetaCyc_GHWY_2162_MONOMER or MetaCyc_GHWY_2340_MONOMER or MetaCyc_GHWY_2403_MONOMER or MetaCyc_GHWY_2578_MONOMER or MetaCyc_GHWY_2582_MONOMER or MetaCyc_GHWY_2741_MONOMER or MetaCyc_GHWY_2742_MONOMER or MetaCyc_GHWY_2746_MONOMER or MetaCyc_GHWY_2749_MONOMER or MetaCyc_GHWY_2808_MONOMER or MetaCyc_GHWY_2847_MONOMER or MetaCyc_GHWY_2870_MONOMER or MetaCyc_GHWY_2881_MONOMER or MetaCyc_GHWY_2882_MONOMER or MetaCyc_GHWY_2883_MONOMER or MetaCyc_GHWY_2949_MONOMER or MetaCyc_GHWY_2986_MONOMER or MetaCyc_GHWY_3080_MONOMER or MetaCyc_GHWY_132_MONOMER or MetaCyc_GHWY_2704_MONOMER or MetaCyc_GHWY_2829_MONOMER

37. NADPH:acceptor oxidoreductase (MNXR56260_i), EC 1.6.99.1, 1.6.99.6
   H(+) + NADPH + an oxidized electron acceptor <=> AH2 + NADP(+)  (intracellular)
   Genes: MetaCyc_GHWY_330_MONOMER or MetaCyc_GHWY_395_MONOMER

38. NADH:acceptor oxidoreductase (MNXR56309_i), EC 1.6.99.3, 1.6.99.5
   H(+) + NADH(2-) + an oxidized electron acceptor <=> AH2 + NAD(+)  (intracellular)
   Genes: MetaCyc_GHWY_1594_MONOMER or MetaCyc_GHWY_1598_MONOMER

39. MNXR63485_i, EC 1.97.1.3
   AH2 + poly(sulfide) macromolecule <=> poly(sulfide) macromolecule + hydrogen sulfide + an oxidized electron acceptor  (intracellular)
   Genes: MetaCyc_GHWY_122_MONOMER or MetaCyc_GHWY_453_MONOMER or MetaCyc_GHWY_458_MONOMER or MetaCyc_GHWY_460_MONOMER or MetaCyc_GHWY_673_MONOMER or MetaCyc_GHWY_1896_MONOMER or MetaCyc_GHWY_1901_MONOMER or MetaCyc_GHWY_2421_MONOMER or MetaCyc_GHWY_2426_MONOMER or MetaCyc_GHWY_2432_MONOMER or MetaCyc_GHWY_2438_MONOMER or MetaCyc_GHWY_2452_MONOMER or MetaCyc_GHWY_2457_MONOMER or MetaCyc_GHWY_2505_MONOMER or MetaCyc_GHWY_2973_MONOMER

40. MNXR37787_i
   H(+) + poly(sulfide) macromolecule <=> elemental sulfur + hydrogen sulfide  (intracellular)

41. MNXR24790_i
   elemental sulfur + glutathione <=> S-sulfanylglutathionate(1-)  (intracellular)

42. MNXR37333_i
   2 H(+) + 2 S-sulfanylglutathionate(1-) <=> bisorganyltrisulfane + hydrogen sulfide  (intracellular)

43. MNXR63994_i
   AH2 + (S)-DNPA <=> 5-Deoxodihydrokalafungin + an oxidized electron acceptor  (intracellular)

44. MNXR63289_i
   H(+) + 2-acetyllactate + an oxidized electron acceptor <=> CO(2) + butane-2,3-dione + AH2  (intracellular)

45. formate:acceptor oxidoreductase (MNXR57340_i), EC 1.1.99.33
   H(+) + formate + an oxidized electron acceptor <=> CO(2) + AH2  (intracellular)
   Genes: MetaCyc_GHWY_2298_MONOMER or MetaCyc_GHWY_2915_MONOMER

46. ammonia:acceptor oxidoreductase (MNXR56715_i), EC 1.7.99.1
   AH2 + hydroxylamine <=> NH4(+) + H2O + an oxidized electron acceptor  (intracellular)
   Genes: MetaCyc_GHWY_223_MONOMER

47. hydrogen:(acceptor) oxidoreductase (MNXR57817_i), EC 1.12.1.2, 1.12.2.1, 1.12.99.6
   AH2 <=> an oxidized electron acceptor + H2  (intracellular)
   Genes: MetaCyc_GHWY_1295_MONOMER

48. MNXR61909_i, EC 1.3.99.-
   crotonobetainyl-CoA + AH2 <=> gamma-butyrobetainyl-CoA + an oxidized electron acceptor  (intracellular)
   Genes: MetaCyc_GHWY_1863_MONOMER

49. (R)-2-hydroxy-acid:acceptor 2-oxidoreductase (MNXR56597_i), EC 1.1.99.6
   pyruvate + AH2 <=> (R)-lactate + an oxidized electron acceptor  (intracellular)
   Genes: MetaCyc_GHWY_980_MONOMER or MetaCyc_GHWY_2625_MONOMER or MetaCyc_GHWY_2756_MONOMER

50. MNXR62000_i
   pyruvate + AH2 <=> (S)-lactate + an oxidized electron acceptor  (intracellular)
   Genes: MetaCyc_GHWY_2302_MONOMER

51. MNXR61999_i, EC 1.1.2.3
   (S)-lactate + 2 ferricytochrome c <=> 2 a reduced c-type cytochrome + pyruvate  (intracellular)
   Genes: MetaCyc_GHWY_2302_MONOMER

52. MNXR61914_i, EC 1.9.3.1
   2 H2O + 4 ferricytochrome c <=> 4 a reduced c-type cytochrome + dioxygen  (intracellular)

53. MNXR61471_i, EC 1.7.2.2
   7 H(+) + nitrite + 6 a reduced c-type cytochrome <=> NH4(+) + 2 H2O + 6 ferricytochrome c  (intracellular)
   Genes: MetaCyc_GHWY_2636_MONOMER

54. MNXR21397_i, EC 6.3.1.-
   H(+) + diphosphate(3-) + N-acetylmuramoyl-L-alanyl-D-isoglutaminyl-N-(β-D-asparaginyl)-L-lysyl-D-alanyl-D-alanine-diphosphoundecaprenyl-N-acetylglucosamine + AMP <=> N-acetylmuramoyl-L-alanyl-D-isoglutaminyl-N-(β-D-asparatyl)-L-lysyl-D-alanyl-D-alanine-diphosphoundecaprenyl-N-acetylglucosamine + NH4(+) + ATP  (intracellular)
   Genes: MetaCyc_GHWY_2164_MONOMER

55. pyridoxal 5'-phosphate synthase (glutamine hydrolyzing) (MNXR57584_i), EC 4.3.3.6
   H(+) + pyridoxal 5'-phosphate + 4 H2O + phosphate <=> NH4(+) + D-glyceraldehyde 3-phosphate + D-ribose 5-phosphate  (intracellular)
   Genes: MetaCyc_GHWY_1124_MONOMER

56. pyridoxal 5'-phosphate synthase (glutamine hydrolyzing) (MNXR59040_i), EC 4.3.3.6
   H(+) + pyridoxal 5'-phosphate + 3 H2O + L-glutamate + phosphate <=> L-glutamine zwitterion + D-glyceraldehyde 3-phosphate + D-ribose 5-phosphate  (intracellular)
   Genes: MetaCyc_GHWY_1124_MONOMER

57. MNXR63614_i, EC 6.3.5.11
   2 H2O + 2 ATP + 2 L-glutamine zwitterion + cobyrinate <=> 3 H(+) + 2 ADP + 2 L-glutamate + 2 phosphate + cob(II)yrinic acid a,c diamide(4-)  (intracellular)
   Genes: MetaCyc_GHWY_951_MONOMER or MetaCyc_GHWY_1547_MONOMER or MetaCyc_GHWY_3178_MONOMER

58. L-glutamate:ferredoxin oxidoreductase (deaminating) (MNXR61343_i), EC 1.4.7.1
   3 H(+) + NH4(+) + 2 reduced ferredoxin + 2-oxoglutarate <=> 2 oxidized ferredoxin + H2O + L-glutamate  (intracellular)
   Genes: MetaCyc_GHWY_2832_MONOMER

59. aldehyde:ferredoxin oxidoreductase (MNXR57133_i), EC 1.2.7.5
   3 H(+) + 2 reduced ferredoxin + fatty acid anion <=> 2 oxidized ferredoxin + H2O + aldehyde  (intracellular)
   Genes: MetaCyc_GHWY_2132_MONOMER or MetaCyc_GHWY_2978_MONOMER

60. aldehyde:NADP+ oxidoreductase (MNXR7114_i), EC 1.2.1.4, 1.2.1.5
   H2O + aldehyde + NADP(+) <=> 2 H(+) + NADPH + fatty acid anion  (intracellular)
   Genes: MetaCyc_GHWY_1867_MONOMER or MetaCyc_GHWY_2528_MONOMER

61. Monocarboxylic acid amide amidohydrolase (MNXR35946_i), EC 3.5.1.4
   H2O + monocarboxylic acid amide <=> H(+) + NH4(+) + fatty acid anion  (intracellular)
   Genes: MetaCyc_GHWY_777_MONOMER

62. Acid:CoA ligase (AMP-forming) (MNXR26520_i), EC 6.2.1.2
   diphosphate(3-) + AMP + acyl-CoA <=> CoA + ATP + fatty acid anion  (intracellular)
   Genes: MetaCyc_GHWY_1882_MONOMER

63. MNXR21402_i
   N-acetylmuramoyl-L-alanyl-D-isoglutaminyl-N-(β-D-asparatyl)-L-lysyl-D-alanine-diphosphoundecaprenyl-N-acetylglucosamine + NH4(+) <=> N-acetylmuramoyl-L-alanyl-D-isoglutaminyl-N-(β-D-asparaginyl)-L-lysyl-D-alanine-diphosphoundecaprenyl-N-acetylglucosamine + H2O  (intracellular)

64. MNXR62355_i, EC 2.4.1.129
   H(+) + a peptidoglycan dimer (tetrapeptide) + Undecaprenyl diphosphate <=> 2 N-acetylmuramoyl-L-alanyl-D-isoglutaminyl-N-(β-D-asparaginyl)-L-lysyl-D-alanine-diphosphoundecaprenyl-N-acetylglucosamine  (intracellular)
   Genes: MetaCyc_GHWY_2144_MONOMER or MetaCyc_GHWY_3101_MONOMER

65. MNXR21404_i
   H(+) + N-acetylmuramoyl-L-alanyl-D-glutamyl-L-lysyl-D-alanine-diphosphoundecaprenyl-N-acetylglucosamine + NH4(+) <=> H(+) + N-acetylmuramoyl-L-alanyl-D-isoglutaminyl-L-lysyl-D-alanyl-diphosphoundecaprenyl-N-acetylglucosamine + H2O  (intracellular)

66. MNXR21403_i, EC 6.3.1.12
   H(+) + N-acetylmuramoyl-L-alanyl-D-isoglutaminyl-N-(β-D-asparatyl)-L-lysyl-D-alanine-diphosphoundecaprenyl-N-acetylglucosamine + ADP + phosphate <=> N-acetylmuramoyl-L-alanyl-D-isoglutaminyl-L-lysyl-D-alanyl-diphosphoundecaprenyl-N-acetylglucosamine + ATP + D-aspartate(1-)  (intracellular)

67. MNXR24226_i
   H(+) + NH4(+) <=> NH4(+)  (intracellular)

68. MNXR62931_i, EC 1.4.3.19
   H(+) + 2-iminoacetate + H2O <=> NH4(+) + glyoxylate  (intracellular)

69. MNXR24220_i, EC 1.7.2.2
   7 H(+) + nitrite + 6 a reduced cytochrome c552 <=> 6 an oxidized cytochrome c552 + NH4(+) + 2 H2O  (intracellular)
   Genes: MetaCyc_GHWY_2636_MONOMER

70. MNXR55115_i, EC 3.5.1.6
   H(+) + H(+) + 3-ureido-isobutyrate + H2O <=> CO(2) + NH4(+) + (R)-3-aminoisobutyric acid zwitterion  (intracellular)
   Genes: MetaCyc_GHWY_3123_MONOMER

71. MNXR22552_i, EC 1.1.1.-
   NADH(2-) + CO(2) + D-ribulose 5-phosphate(2-) <=> 6-phosphonatooxy-D-gluconate + NAD(+)  (intracellular)

72. L-Histidinol:NAD+ oxidoreductase (MNXR2968_i), EC 1.1.1.23
   3 H(+) + 2 NADH(2-) + L-histidine zwitterion <=> L-histidinol(1+) + H2O + 2 NAD(+)  (intracellular)
   Genes: Elen_1079 or MetaCyc_GHWY_1094_MONOMER

73. MNXR23934_i, EC 1.3.1.9
   H(+) + NADH(2-) + a trans-octadec-2-enoyl-[acp] <=> a stearoyl-[acp] + NAD(+)  (intracellular)

74. MNXR63775_i, EC 3.1.2.14
   H2O + a stearoyl-[acp] <=> H(+) + stearate + holo-[acyl-carrier protein]  (intracellular)

75. MNXR37888_i, EC 3.1.2.14
   H2O + a palmitoleoyl-[acp] <=> H(+) + holo-[acyl-carrier protein] + palmitoleate  (intracellular)

76. MNXR36778_i, EC 2.3.1.179
   a 3-oxo-cis-vaccenoyl-[acp] + CO(2) + holo-[acyl-carrier protein] <=> a palmitoleoyl-[acp] + a malonyl-[acp]  (intracellular)

77. MNXR20971_i, EC 1.3.1.10
   H(+) + a trans-Δ3-cis-Δ9-hexadecenoyl-[acp] + NADPH <=> NADP(+) + a palmitoleoyl-[acp]  (intracellular)

78. MNXR20967_i, EC 1.3.1.10
   H(+) + a trans-Δ3-cis-Δ7-tetradecenoyl-[acp] + NADPH <=> a cis-Δ7-tetradecenoyl-[acp] + NADP(+)  (intracellular)

79. MNXR37316_i, EC 2.3.1.41
   a 3-oxo-cis-Δ9-hexadecenoyl-[acp] + CO(2) + holo-[acyl-carrier protein] <=> a cis-Δ7-tetradecenoyl-[acp] + a malonyl-[acp]  (intracellular)
   Genes: MetaCyc_GHWY_2944_MONOMER

80. MNXR62388_i, EC 2.3.1.180
   a 3-oxo-glutaryl-[acp] methyl ester + CoA + CO(2) <=> a malonyl-[acp] + malonyl-CoA methyl ester  (intracellular)

81. MNXR37790_i
   a 3-oxo-petroslinoyl-[acp] + CO(2) + holo-[acyl-carrier protein] <=> a Δ4-hexadecenoyl-[acp] + a malonyl-[acp]  (intracellular)

82. MNXR62017_i, EC 2.3.1.39
   H(+) + holo-[acyl-carrier protein] + malonyl-CoA <=> CoA + a malonyl-[acp]  (intracellular)
   Genes: MetaCyc_GHWY_2024_MONOMER

83. MNXR37884_i, EC 2.3.1.41
   CO(2) + a 3-oxo-myristoyl-[acp] + holo-[acyl-carrier protein] <=> a dodecanoyl-[acp] + a malonyl-[acp]  (intracellular)
   Genes: MetaCyc_GHWY_2944_MONOMER

84. MNXR37881_i, EC 2.3.1.41
   CO(2) + a 3-oxo-octanoyl-[acp] + holo-[acyl-carrier protein] <=> a malonyl-[acp] + a hexanoyl-[acp]  (intracellular)
   Genes: MetaCyc_GHWY_2944_MONOMER

85. MNXR24531_i, EC 2.3.1.41
   CoA + CO(2) + a 3-oxo-behenoyl-[acp] <=> icosanoyl-CoA(4-) + a malonyl-[acp]  (intracellular)
   Genes: MetaCyc_GHWY_2022_MONOMER or MetaCyc_GHWY_2944_MONOMER

86. MNXR37882_i, EC 2.3.1.41
   CO(2) + a 3-oxo-decanoyl-[acp] + holo-[acyl-carrier protein] <=> an octanoyl-[acp] + a malonyl-[acp]  (intracellular)
   Genes: MetaCyc_GHWY_2944_MONOMER

87. MNXR63794_i, EC 2.3.1.41
   H(+) + an octanoyl-[acp] + malonyl-CoA <=> CoA + CO(2) + a 3-oxo-decanoyl-[acp]  (intracellular)
   Genes: MetaCyc_GHWY_2022_MONOMER or MetaCyc_GHWY_2944_MONOMER

88. MNXR23871_i, EC 1.1.1.100
   H(+) + NADPH + a 3-oxo-decanoyl-[acp] <=> NADP(+) + an (R)-3-hydroxydecanoyl-[acp]  (intracellular)
   Genes: MetaCyc_GHWY_2023_MONOMER

89. MNXR20342_i, EC 4.2.1.59
   H2O + a trans-Δ2-decenoyl-[acp] <=> an (R)-3-hydroxydecanoyl-[acp]  (intracellular)
   Genes: MetaCyc_GHWY_2021_MONOMER

90. MNXR20331_i, EC 1.3.1.10
   H(+) + a trans-2-enoyl-[acyl-carrier protein] + NADPH <=> NADP(+) + a 2,3,4-saturated fatty acyl-[acp]  (intracellular)

91. MNXR20330_i, EC 1.3.1.9
   H(+) + NADH(2-) + a trans-2-enoyl-[acyl-carrier protein] <=> a 2,3,4-saturated fatty acyl-[acp] + NAD(+)  (intracellular)

92. MNXR36837_i, EC 2.3.1.41
   CO(2) + a 3-oxoacyl-[acp] + holo-[acyl-carrier protein] <=> a 2,3,4-saturated fatty acyl-[acp] + a malonyl-[acp]  (intracellular)
   Genes: MetaCyc_GHWY_2944_MONOMER

93. MNXR37883_i, EC 2.3.1.41
   CO(2) + a 3-oxo-dodecanoyl-[acp] + holo-[acyl-carrier protein] <=> a decanoyl-[acp] + a malonyl-[acp]  (intracellular)
   Genes: MetaCyc_GHWY_2944_MONOMER

94. MNXR63795_i, EC 2.3.1.41
   H(+) + a decanoyl-[acp] + malonyl-CoA <=> CoA + CO(2) + a 3-oxo-dodecanoyl-[acp]  (intracellular)
   Genes: MetaCyc_GHWY_2022_MONOMER or MetaCyc_GHWY_2944_MONOMER

95. MNXR23874_i, EC 1.1.1.100
   H(+) + NADPH + a 3-oxo-dodecanoyl-[acp] <=> a (R)-3-hydroxydodecanoyl-[acp] + NADP(+)  (intracellular)
   Genes: MetaCyc_GHWY_2023_MONOMER

96. MNXR23875_i, EC 4.2.1.59
   H2O + a trans dodec-2-enoyl-[acp] <=> a (R)-3-hydroxydodecanoyl-[acp]  (intracellular)

97. MNXR23894_i
   H(+) + a cis-vaccen-2-enoyl-[acp] + NADPH <=> a cis-vaccenoyl-[acp] + NADP(+)  (intracellular)

98. MNXR37890_i, EC 3.1.2.14
   H(+) + cis-vaccenate + holo-[acyl-carrier protein] <=> a cis-vaccenoyl-[acp] + H2O  (intracellular)

99. MNXR62701_i
   H(+) + NADPH + selenodiglutathione(2-) <=> H(+) + NADP(+) + glutathione + glutathioselenol(1-)  (intracellular)

100. MNXR62703_i
   H(+) + NADPH + glutathioselenol(1-) <=> NADP(+) + glutathione + hydrogen selenide  (intracellular)

101. MNXR62674_i, EC 1.8.4.9
   3 H(+) + selenous acid + AMP + glutathione disulfide(2-) <=> 2 H(+) + adenosine 5'-phosphoselenate + 2 glutathione  (intracellular)

102. MNXR3146_i, EC 1.1.1.86
   H(+) + (S)-2-hydroxy-2-ethyl-3-oxobutanoate + NADPH <=> (2R,3R)-2,3-dihydroxy-3-methylpentanoate + NADP(+)  (intracellular)
   Genes: MetaCyc_GHWY_1904_MONOMER

103. RXN0-7021
   2-dehydro-L-idonate + NADPH + H(+) <=> L-idonate + NADP(+)  (intracellular)
   Genes: MetaCyc_GHWY_1902_MONOMER

104. RXN0-7020
   2,5-didehydro-D-gluconate + NADPH + H(+) <=> 2-dehydro-L-idonate + NADP(+)  (intracellular)
   Genes: MetaCyc_GHWY_1723_MONOMER

105. MNXR64075_i, EC 1.1.1.100
   H(+) + a cis,cis-delta11,23-3-oxo-C42:2-[acp] + NADPH <=> a cis,cis-delta11,23-3-hydroxyC42:2-[acp] + NADP(+)  (intracellular)
   Genes: MetaCyc_GHWY_2023_MONOMER

106. 5-dehydro-D-gluconate:NADP+ 2-oxidoreductase (MNXR10005_i), EC 1.1.1.-, 1.1.1.215
   H(+) + NADPH + 2,5-didehydro-D-gluconate <=> NADP(+) + 5-dehydro-D-gluconate  (intracellular)
   Genes: MetaCyc_GHWY_1902_MONOMER

107. MNXR64058_i, EC 1.1.1.100
   H(+) + a cis,cis-delta5,17-3-oxo-C36:2-[acp] + NADPH <=> a cis,cis-delta5,17-3-hydroxyC36:2[acp] + NADP(+)  (intracellular)
   Genes: MetaCyc_GHWY_2023_MONOMER

108. MNXR64025_i, EC 1.1.1.100
   H(+) + a cis,cis-delta17,35-3-oxo-C54:2-[acp] + NADPH <=> a cis,cis-delta17,35-3-hydroxyC54:2-[acp] + NADP(+)  (intracellular)
   Genes: MetaCyc_GHWY_2023_MONOMER

109. MNXR64037_i, EC 1.1.1.100
   H(+) + a cis,cis-delta9,21-3-oxo-C40:2-[acp] + NADPH <=> a cis,cis-delta9,21-3-hydroxyC40:2-[acp] + NADP(+)  (intracellular)
   Genes: MetaCyc_GHWY_2023_MONOMER

110. MNXR23868_i, EC 1.1.1.100
   H(+) + NADPH + a 3-oxo-octanoyl-[acp] <=> a (R)-3-hydroxyoctanoyl-[acp] + NADP(+)  (intracellular)
   Genes: MetaCyc_GHWY_2023_MONOMER

111. MNXR20007_i, EC 4.2.1.59
   H2O + a trans oct-2-enoyl-[acp] <=> a (R)-3-hydroxyoctanoyl-[acp]  (intracellular)

112. MNXR24442_i, EC 1.1.1.100
   NADPH + a 3-oxo-behenoyl-[acp] <=> NADP(+) + a (R)-3-hydroxybehenoyl-[acp]  (intracellular)
   Genes: MetaCyc_GHWY_2023_MONOMER

113. MNXR64011_i, EC 1.1.1.100
   H(+) + a cis,cis-delta13,31-3-oxo-C50:2-[acp] + NADPH <=> a cis,cis-delta13,31-3-hydroxy C50:2-[acp] + NADP(+)  (intracellular)
   Genes: MetaCyc_GHWY_2023_MONOMER

114. 2-dehydro-D-gluconate:NADP+ 2-oxidoreductase (MNXR1609_i), EC 1.1.1.274
   H(+) + NADPH + 2,5-didehydro-D-gluconate <=> NADP(+) + 2-dehydro-D-gluconate  (intracellular)
   Genes: MetaCyc_GHWY_1723_MONOMER

115. MNXR24130_i, EC 1.1.1.100
   H(+) + a 3-oxo-cis-Δ5-dodecenoyl-[acp] + NADPH <=> a 3R-hydroxy cis Δ5-dodecenoyl-[acp] + NADP(+)  (intracellular)
   Genes: MetaCyc_GHWY_2023_MONOMER

116. MNXR24131_i, EC 4.2.1.59
   a trans-Δ3-cis-Δ5-dodecenoyl-[acp] + H2O <=> a 3R-hydroxy cis Δ5-dodecenoyl-[acp]  (intracellular)

117. MNXR23878_i, EC 1.1.1.100
   H(+) + NADPH + a 3-oxo-myristoyl-[acp] <=> NADP(+) + an (3R)-3-hydroxymyristoyl-[acp]  (intracellular)
   Genes: MetaCyc_GHWY_2023_MONOMER

118. MNXR23879_i, EC 4.2.1.59
   H2O + a trans tetradec-2-enoyl-[acp] <=> an (3R)-3-hydroxymyristoyl-[acp]  (intracellular)

119. MNXR64052_i, EC 1.1.1.100
   H(+) + a cis-delta7-3-oxo-C26:1-[acp] + NADPH <=> a cis-delta7-3-hydroxyC26:1-[acp] + NADP(+)  (intracellular)
   Genes: MetaCyc_GHWY_2023_MONOMER

120. MNXR64073_i, EC 1.1.1.100
   H(+) + a cis,cis-delta9,27-3-oxo-C46:2-[acp] + NADPH <=> a cis,cis-delta9,27-3-hydroxyC46:2-[acp] + NADP(+)  (intracellular)
   Genes: MetaCyc_GHWY_2023_MONOMER

121. MNXR64065_i, EC 1.1.1.100
   H(+) + a cis,cis-delta15,27-3-oxo-C46:2-[acp] + NADPH <=> a cis,cis-delta15,27-3-hydroxyC46:2-[acp] + NADP(+)  (intracellular)
   Genes: MetaCyc_GHWY_2023_MONOMER

122. MNXR64059_i, EC 1.1.1.100
   H(+) + a cis,cis-delta19,37-3-oxo-C56:2-[acp] + NADPH <=> a cis,cis-delta19,37-3-hydroxy-C56:2-[acp] + NADP(+)  (intracellular)
   Genes: MetaCyc_GHWY_2023_MONOMER

123. MNXR64051_i, EC 1.1.1.100
   H(+) + a cis-delta15-3-oxo-C34:1-[acp] + NADPH <=> a cis-delta15-3-hydroxyC34:1-[acp] + NADP(+)  (intracellular)
   Genes: MetaCyc_GHWY_2023_MONOMER